Glycerophospholipid metabolism in Yersinia pseudotuberculosis serotype O:3 (strain YPIII)
Subsystem of Path2Models BMID000000140208, a genome-scale metabolic model of Yersinia pseudotuberculosis serotype O:3 (strain YPIII). It holds 29 reactions and 24 genes.
The model assigns no subsystems; reactions are grouped by the KEGG pathway of their KEGG reaction, so a group may be only a fragment of its pathway. Arrows are two-way because the pipeline did not curate directions.

- H(+) + CMP + 3-sn-phosphatidyl-L-serine <-> a CDP-diacylglycerol + L-serine in the intracellular. CDP-diacylglycerol:L-serine 3-phosphatidyltransferase (EC 2.7.8.8), encoded by YPK_3344.
- H(+) + diphosphate(3-) + a CDP-diacylglycerol <-> H(+) + a 1,2-diacylglycerol-3-phosphate + CTP(3-) in the intracellular. CTP:phosphatidate cytidyltransferase (EC 2.7.7.41), encoded by YPK_1072 or YPK_3083.
- a 1,2-diacylglycerol-3-phosphate + CoA <-> 1-acyl-sn-glycerol 3-phosphate + acyl-CoA in the intracellular. acyl-CoA:1-acyl-sn-glycerol-3-phosphate 2-O-acyltransferase (EC 2.3.1.51), encoded by YPK_0663.
- CoA + 1-acyl-sn-glycerol 3-phosphate <-> acyl-CoA + sn-glycerol 3-phosphate(2-) in the intracellular. acyl-CoA:sn-glycerol-3-phosphate 1-O-acyltransferase (EC 2.3.1.15), encoded by YPK_0638 or YPK_1683 or YPK_3862.
- H2O + sn-glycero-3-phosphoethanolamine zwitterion <-> H(+) + ethanolamine + sn-glycerol 3-phosphate(2-) in the intracellular. sn-Glycero-3-phosphoethanolamine glycerophosphohydrolase (EC 3.1.4.2, 3.1.4.46), encoded by YPK_3958 or YPK_3992.
- ethanolamine + 3-sn-phosphatidyl-L-serine <-> sn-glycero-3-phosphoethanolamine zwitterion + L-serine in the intracellular. L-1-phosphatidylethanolamine:L-serine phosphatidyltransferase (EC 2.7.8.29), encoded by YPK_3810.
- H2O + sn-glycero-3-phosphoethanolamine zwitterion <-> H(+) + fatty acid anion + 1-acyl-sn-glycero-3-phosphoethanolamine in the intracellular. Phosphatidylethanolamine 2-acylhydrolase (EC 3.1.1.4), encoded by YPK_3999.
- H(+) + 2-acylglycerophosphocholine + fatty acid anion <-> H(+) + a 1,2-diacyl-sn-glycero-3-phosphocholine + H2O in the intracellular. Phosphatidylcholine 1-acylhydrolase (EC 3.1.1.32), encoded by YPK_3999.
- H(+) + fatty acid anion + 1-acylglycerophosphocholine <-> H(+) + a 1,2-diacyl-sn-glycero-3-phosphocholine + H2O in the intracellular. Phosphatidylcholine 2-acylhydrolase (EC 3.1.1.4), encoded by YPK_3999.
- H2O + 3-sn-phosphatidyl-L-serine <-> 2-acyl-sn-glycero-3-phosphoserine + fatty acid anion in the intracellular. Phosphatidylserine 1-acylhydrolase (EC 3.1.1.32), encoded by YPK_3999.
- H2O + sn-glycero-3-phosphoethanolamine zwitterion <-> H(+) + fatty acid anion + 2-acyl-sn-glycero-3-phosphoethanolamine in the intracellular. Phosphatidylethanolamine 1-acylhydrolase (EC 3.1.1.32), encoded by YPK_3999.
- H2O + 1-acyl-sn-glycero-3-phosphoethanolamine <-> H(+) + sn-glycero-3-phosphoethanolamine zwitterion + fatty acid anion in the intracellular. 1-Acyl-sn-glycero-3-phosphoethanolamine aldehydohydrolase (EC 3.1.1.5), encoded by YPK_3995.
- H2O + 2-acyl-sn-glycero-3-phosphoethanolamine <-> sn-glycero-3-phosphoethanolamine zwitterion + fatty acid anion in the intracellular. L-2-Lysophosphatidylethanolamine aldehydohydrolase (EC 3.1.1.5), encoded by YPK_3995.
- H2O + 2-acylglycerophosphocholine <-> H(+) + L-alpha-glycerophosphocholine + fatty acid anion in the intracellular. R02744 (EC 3.1.1.5), encoded by YPK_3995.
- H2O + 1-acylglycerophosphocholine <-> L-alpha-glycerophosphocholine + fatty acid anion in the intracellular. 1-Acyl-sn-glycero-3-phosphocholine acylhydrolase (EC 3.1.1.4, 3.1.1.5), encoded by YPK_3995.
- H2O + L-alpha-glycerophosphocholine <-> H(+) + sn-glycerol 3-phosphate(2-) + choline in the intracellular. sn-Glycero-3-phosphocholine glycerophosphohydrolase (EC 3.1.4.2, 3.1.4.46), encoded by YPK_3958 or YPK_3992.
- H(+) + NADH(2-) + glycerone phosphate <-> sn-glycerol 3-phosphate(2-) + NAD(+) in the intracellular. sn-Glycerol-3-phosphate:NAD+ 2-oxidoreductase (EC 1.1.1.261, 1.1.1.8, 1.1.1.94), encoded by YPK_4137.
- H(+) + NADPH + glycerone phosphate <-> NADP(+) + sn-glycerol 3-phosphate(2-) in the intracellular. sn-Glycerol-3-phosphate:NADP+ 2-oxidoreductase (EC 1.1.1.261, 1.1.1.94), encoded by YPK_4137.
- H(+) + sn-glycerol 3-phosphate(2-) + FAD <-> H(+) + FADH2 + glycerone phosphate in the intracellular. sn-Glycerol-3-phosphate:(acceptor) 2-oxidoreductase (EC 1.1.5.3, 1.1.99.5), encoded by YPK_0152 or YPK_3989 or YPK_3990 or YPK_3991.
- H2O + 3-(3-sn-phosphatidyl)-sn-glycerol 1-phosphate <-> sn-glycerol 3-phosphate(2-) + phosphate in the intracellular. Phosphatidylglycerophosphate phosphohydrolase (EC 3.1.3.27), encoded by YPK_2028 or YPK_3254.
- H(+) + CMP + 3-(3-sn-phosphatidyl)-sn-glycerol 1-phosphate <-> a CDP-diacylglycerol + sn-glycerol 3-phosphate(2-) in the intracellular. CDP-diacylglycerol:sn-glycerol-3-phosphate 3-phosphatidyltransferase (EC 2.7.8.5), encoded by YPK_2354.
- H2O + a CDP-diacylglycerol <-> 2 H(+) + a 1,2-diacylglycerol-3-phosphate + CMP in the intracellular. CDP-diacylglycerol phosphatidylhydrolase (EC 3.6.1.26), encoded by YPK_0105.
- H(+) + a 1,2-diacylglycerol-3-phosphate + ADP <-> ATP + 1,2-diacyl-sn-glycerol in the intracellular. ATP:1,2-diacylglycerol 3-phosphotransferase (EC 2.7.1.107), encoded by YPK_3861.
- 1,2-diacyl-sn-glycerol + phosphate <-> a 1,2-diacylglycerol-3-phosphate + H2O in the intracellular. 1,2-diacyl-sn-glycerol 3-phosphate phosphohydrolase (EC 3.1.3.4, 3.1.3.81), encoded by YPK_3861.
- H(+) + a 1,2-diacylglycerol-3-phosphate + CDP <-> 1,2-diacyl-sn-glycerol + CTP(3-) in the intracellular. CTP:1,2-diacyl-sn-glycerol 3-phosphotransferase (EC 2.7.1.174), encoded by YPK_3861.
- H(+) + CMP + a cardiolipin <-> a CDP-diacylglycerol + sn-glycerol 3-phosphate(2-) in the intracellular. CDP-diacylglycerol:phosphatidylglycerol 3-phosphatidyltransferase (EC 2.7.8.-, 2.7.8.5), encoded by YPK_2063.
- alditol + a cardiolipin <-> 2 sn-glycerol 3-phosphate(2-) in the intracellular. R07390 (EC 2.7.8.-), encoded by YPK_2063.
- H(+) + 3-sn-phosphatidyl-L-serine <-> CO(2) + sn-glycero-3-phosphoethanolamine zwitterion in the intracellular. Phsophatidyl-L-serine carboxy-lyase (EC 4.1.1.65), encoded by YPK_3810.
- 2-acyl-sn-glycero-3-phosphoethanolamine + acyl-[acyl-carrier protein] <-> sn-glycero-3-phosphoethanolamine zwitterion + holo-[acyl-carrier protein] in the intracellular. 2-Acyl-sn-glycero-3-phosphoethanolamine O-acyltransferase (EC 2.3.1.40), encoded by YPK_1027.